Pathway: Biosynthesis of secondary metabolites - Listeria monocytogenes NE dc2014 (part 1 of 2)
KEGG pathway lmok01110
Organism: Listeria monocytogenes NE dc2014 (Prokaryotes > Bacteria > Bacilli > Listeria)
Genes are placed on KEGG's reference pathway by orthology. The organism may not use every step.
Class: Pathway map

Valine/isoleucine biosynthesis, pyruvate => valine / 2-oxobutanoate => isoleucine (module M00019, complete in this genome)
(1) Pyruvate <=> (S)-2-Acetolactate. (S)-2-Acetolactate + CO2 <=> 2 Pyruvate (R00226, EC 2.2.1.6). Catalysed by acetolactate synthase I/II/III large subunit: CQ02_10245, CQ02_10360; acetolactate synthase I/III small subunit: CQ02_10250.
(2) (S)-2-Acetolactate <=> 3-Hydroxy-3-methyl-2-oxobutanoic acid (R05071, EC 1.1.1.86). Catalysed by ketol-acid reductoisomerase: CQ02_10255.
(3) 3-Hydroxy-3-methyl-2-oxobutanoic acid <=> (R)-2,3-Dihydroxy-3-methylbutanoate. (R)-2,3-Dihydroxy-3-methylbutanoate + NADP+ <=> 3-Hydroxy-3-methyl-2-oxobutanoic acid + NADPH + H+ (R04440, EC 1.1.1.86). Catalysed by ketol-acid reductoisomerase: CQ02_10255.
Alternative to steps 2-3: (S)-2-Acetolactate => (R)-2,3-Dihydroxy-3-methylbutanoate. (R)-2,3-Dihydroxy-3-methylbutanoate + NADP+ <=> (S)-2-Acetolactate + NADPH + H+ (R04439, EC 1.1.1.86). Catalysed by ketol-acid reductoisomerase: CQ02_10255.
(4) (R)-2,3-Dihydroxy-3-methylbutanoate <=> 3-Methyl-2-oxobutanoic acid. (R)-2,3-Dihydroxy-3-methylbutanoate <=> 3-Methyl-2-oxobutanoic acid + H2O (R04441, EC 4.2.1.9). Catalysed by dihydroxy-acid dehydratase: CQ02_10240.
(5) 3-Methyl-2-oxobutanoic acid <=> L-Valine. L-Valine + 2-Oxoglutarate <=> 3-Methyl-2-oxobutanoic acid + L-Glutamate (R01214, EC 2.6.1.42). Catalysed by branched-chain amino acid aminotransferase: CQ02_05110.
(6) New starting compound: 2-Oxobutanoate <=> (S)-2-Aceto-2-hydroxybutanoate. Pyruvate + 2-Oxobutanoate <=> (S)-2-Aceto-2-hydroxybutanoate + CO2 (R08648, EC 2.2.1.6). Catalysed by acetolactate synthase I/II/III large subunit: CQ02_10245, CQ02_10360; acetolactate synthase I/III small subunit: CQ02_10250.
(7) (S)-2-Aceto-2-hydroxybutanoate <=> (R)-3-Hydroxy-3-methyl-2-oxopentanoate (R05069, EC 1.1.1.86). Catalysed by ketol-acid reductoisomerase: CQ02_10255.
(8) (R)-3-Hydroxy-3-methyl-2-oxopentanoate <=> (R)-2,3-Dihydroxy-3-methylpentanoate. (R)-2,3-Dihydroxy-3-methylpentanoate + NADP+ <=> (R)-3-Hydroxy-3-methyl-2-oxopentanoate + NADPH + H+ (R05068, EC 1.1.1.86). Catalysed by ketol-acid reductoisomerase: CQ02_10255.
(9) (R)-2,3-Dihydroxy-3-methylpentanoate <=> (S)-3-Methyl-2-oxopentanoic acid. (R)-2,3-Dihydroxy-3-methylpentanoate <=> (S)-3-Methyl-2-oxopentanoic acid + H2O (R05070, EC 4.2.1.9). Catalysed by dihydroxy-acid dehydratase: CQ02_10240.
(10) (S)-3-Methyl-2-oxopentanoic acid <=> L-Isoleucine. L-Isoleucine + 2-Oxoglutarate <=> (S)-3-Methyl-2-oxopentanoic acid + L-Glutamate (R02199, EC 2.6.1.42). Catalysed by branched-chain amino acid aminotransferase: CQ02_05110.

Histidine biosynthesis, PRPP => histidine (module M00026, complete in this genome)
(1) 5-Phospho-alpha-D-ribose 1-diphosphate <=> 1-(5-Phospho-D-ribosyl)-ATP. 1-(5-Phospho-D-ribosyl)-ATP + Diphosphate <=> ATP + 5-Phospho-alpha-D-ribose 1-diphosphate (R01071, EC 2.4.2.17). Catalysed by ATP phosphoribosyltransferase: CQ02_03070; ATP phosphoribosyltransferase regulatory subunit: CQ02_03075.
(2) 1-(5-Phospho-D-ribosyl)-ATP <=> Phosphoribosyl-AMP. 1-(5-Phospho-D-ribosyl)-ATP + H2O <=> Phosphoribosyl-AMP + Diphosphate (R04035, EC 3.6.1.31). Catalysed by phosphoribosyl-ATP pyrophosphohydrolase: CQ02_03035.
(3) Phosphoribosyl-AMP <=> 5-(5-Phospho-D-ribosylaminoformimino)-1-(5-phosphoribosyl)-imidazole-4-carboxamide. Phosphoribosyl-AMP + H2O <=> 5-(5-Phospho-D-ribosylaminoformimino)-1-(5-phosphoribosyl)-imidazole-4-carboxamide (R04037, EC 3.5.4.19). Catalysed by phosphoribosyl-AMP cyclohydrolase: CQ02_03040.
(4) 5-(5-Phospho-D-ribosylaminoformimino)-1-(5-phosphoribosyl)-imidazole-4-carboxamide <=> N-(5'-Phospho-D-1'-ribulosylformimino)-5-amino-1-(5''-phospho-D-ribosyl)-4-imidazolecarboxamide (R04640, EC 5.3.1.16). Catalysed by phosphoribosylformimino-5-aminoimidazole carboxamide ribotide isomerase: CQ02_03050.
(5) N-(5'-Phospho-D-1'-ribulosylformimino)-5-amino-1-(5''-phospho-D-ribosyl)-4-imidazolecarboxamide <=> D-erythro-1-(Imidazol-4-yl)glycerol 3-phosphate. N-(5'-Phospho-D-1'-ribulosylformimino)-5-amino-1-(5''-phospho-D-ribosyl)-4-imidazolecarboxamide + L-Glutamine <=> D-erythro-1-(Imidazol-4-yl)glycerol 3-phosphate + 1-(5'-Phosphoribosyl)-5-amino-4-imidazolecarboxamide + L-Glutamate (R04558, EC 4.3.2.10). Catalysed by imidazole glycerol-phosphate synthase subunit HisF: CQ02_03045; imidazole glycerol-phosphate synthase subunit HisH: hisH (CQ02_03055).
(6) D-erythro-1-(Imidazol-4-yl)glycerol 3-phosphate <=> 3-(Imidazol-4-yl)-2-oxopropyl phosphate. D-erythro-1-(Imidazol-4-yl)glycerol 3-phosphate <=> 3-(Imidazol-4-yl)-2-oxopropyl phosphate + H2O (R03457, EC 4.2.1.19). Catalysed by imidazoleglycerol-phosphate dehydratase: hisB (CQ02_03060).
(7) 3-(Imidazol-4-yl)-2-oxopropyl phosphate <=> L-Histidinol phosphate. L-Histidinol phosphate + 2-Oxoglutarate <=> 3-(Imidazol-4-yl)-2-oxopropyl phosphate + L-Glutamate (R03243, EC 2.6.1.9). Catalysed by histidinol-phosphate aminotransferase: CQ02_09980.
(8) L-Histidinol phosphate <=> L-Histidinol. L-Histidinol phosphate + H2O <=> L-Histidinol + Orthophosphate (R03013, EC 3.1.3.15). Catalysed by histidinol-phosphatase (PHP family): CQ02_03080.
(9) L-Histidinol <=> L-Histidinal. L-Histidinol + NAD+ <=> L-Histidinal + NADH + H+ (R03012, EC 1.1.1.23). Catalysed by histidinol dehydrogenase: CQ02_03065.
(10) L-Histidinal <=> L-Histidine. L-Histidinal + H2O + NAD+ <=> L-Histidine + NADH + H+ (R01163, EC 1.1.1.23). Catalysed by histidinol dehydrogenase: CQ02_03065.

Menaquinone biosynthesis, chorismate (+ polyprenyl-PP) => menaquinol (module M00116, complete in this genome)
(1) Chorismate <=> Isochorismate (R01717, EC 5.4.4.2). Catalysed by menaquinone-specific isochorismate synthase: CQ02_08595.
(2) Isochorismate <=> 2-Succinyl-5-enolpyruvyl-6-hydroxy-3-cyclohexene-1-carboxylate. Isochorismate + 2-Oxoglutarate <=> 2-Succinyl-5-enolpyruvyl-6-hydroxy-3-cyclohexene-1-carboxylate + CO2 (R08165, EC 2.2.1.9). Catalysed by 2-succinyl-5-enolpyruvyl-6-hydroxy-3-cyclohexene-1-carboxylate synthase: CQ02_08590.
(3) 2-Succinyl-5-enolpyruvyl-6-hydroxy-3-cyclohexene-1-carboxylate <=> (1R,6R)-6-Hydroxy-2-succinylcyclohexa-2,4-diene-1-carboxylate. 2-Succinyl-5-enolpyruvyl-6-hydroxy-3-cyclohexene-1-carboxylate <=> (1R,6R)-6-Hydroxy-2-succinylcyclohexa-2,4-diene-1-carboxylate + Pyruvate (R08166, EC 4.2.99.20). Catalysed by 2-succinyl-6-hydroxy-2,4-cyclohexadiene-1-carboxylate synthase: CQ02_08585.
(4) (1R,6R)-6-Hydroxy-2-succinylcyclohexa-2,4-diene-1-carboxylate <=> 2-Succinylbenzoate. 2-Succinylbenzoate + H2O <=> (1R,6R)-6-Hydroxy-2-succinylcyclohexa-2,4-diene-1-carboxylate (R04031, EC 4.2.1.113). Catalysed by o-succinylbenzoate synthase: CQ02_12790.
(5) 2-Succinylbenzoate <=> 2-Succinylbenzoyl-CoA. ATP + 2-Succinylbenzoate + CoA <=> AMP + Diphosphate + 2-Succinylbenzoyl-CoA (R04030, EC 6.2.1.26). Catalysed by o-succinylbenzoate---CoA ligase: CQ02_08575.
(6) 2-Succinylbenzoyl-CoA <=> 1,4-Dihydroxy-2-naphthoyl-CoA. 2-Succinylbenzoyl-CoA <=> 1,4-Dihydroxy-2-naphthoyl-CoA + H2O (R07263, EC 4.1.3.36). Catalysed by naphthoate synthase: CQ02_08580.
(7) 1,4-Dihydroxy-2-naphthoyl-CoA <=> 1,4-Dihydroxy-2-naphthoate. 1,4-Dihydroxy-2-naphthoyl-CoA + H2O <=> 1,4-Dihydroxy-2-naphthoate + CoA (R07262, EC 3.1.2.28). Catalysed by 1,4-dihydroxy-2-naphthoyl-CoA hydrolase: CQ02_12125.
(8) 1,4-Dihydroxy-2-naphthoate + all-trans-Polyprenyl diphosphate <=> Demethylmenaquinol. all-trans-Polyprenyl diphosphate + 1,4-Dihydroxy-2-naphthoate <=> Demethylmenaquinol + Diphosphate + CO2 (R10757, EC 2.5.1.74). Catalysed by 1,4-dihydroxy-2-naphthoate polyprenyltransferase: CQ02_08600.
(9) Demethylmenaquinol <=> Menaquinol. Demethylmenaquinol + S-Adenosyl-L-methionine <=> Menaquinol + S-Adenosyl-L-homocysteine (R09736, EC 2.1.1.163). Catalysed by demethylmenaquinone methyltransferase / 2-methoxy-6-polyprenyl-1,4-benzoquinol methylase: CQ02_10010.

C5 isoprenoid biosynthesis, non-mevalonate pathway (module M00096, complete in this genome)
(1) D-Glyceraldehyde 3-phosphate + Pyruvate <=> 1-Deoxy-D-xylulose 5-phosphate. Pyruvate + D-Glyceraldehyde 3-phosphate <=> 1-Deoxy-D-xylulose 5-phosphate + CO2 (R05636, EC 2.2.1.7). Catalysed by 1-deoxy-D-xylulose-5-phosphate synthase: CQ02_07015.
(2) 1-Deoxy-D-xylulose 5-phosphate <=> 2-C-Methyl-D-erythritol 4-phosphate. 2-C-Methyl-D-erythritol 4-phosphate + NADP+ <=> 1-Deoxy-D-xylulose 5-phosphate + NADPH + H+ (R05688, EC 1.1.1.267). Catalysed by 1-deoxy-D-xylulose-5-phosphate reductoisomerase: CQ02_06775.
(3) 2-C-Methyl-D-erythritol 4-phosphate <=> 4-(Cytidine 5'-diphospho)-2-C-methyl-D-erythritol. 2-C-Methyl-D-erythritol 4-phosphate + CTP <=> 4-(Cytidine 5'-diphospho)-2-C-methyl-D-erythritol + Diphosphate (R05633, EC 2.7.7.60). Catalysed by 2-C-methyl-D-erythritol 4-phosphate cytidylyltransferase: CQ02_01325.
(4) 4-(Cytidine 5'-diphospho)-2-C-methyl-D-erythritol <=> 2-Phospho-4-(cytidine 5'-diphospho)-2-C-methyl-D-erythritol. 4-(Cytidine 5'-diphospho)-2-C-methyl-D-erythritol + ATP <=> 2-Phospho-4-(cytidine 5'-diphospho)-2-C-methyl-D-erythritol + ADP (R05634, EC 2.7.1.148). Catalysed by 4-diphosphocytidyl-2-C-methyl-D-erythritol kinase: ipk (CQ02_01020).
(5) 2-Phospho-4-(cytidine 5'-diphospho)-2-C-methyl-D-erythritol <=> 2-C-Methyl-D-erythritol 2,4-cyclodiphosphate. 2-Phospho-4-(cytidine 5'-diphospho)-2-C-methyl-D-erythritol <=> 2-C-Methyl-D-erythritol 2,4-cyclodiphosphate + CMP (R05637, EC 4.6.1.12). Catalysed by 2-C-methyl-D-erythritol 2,4-cyclodiphosphate synthase: CQ02_01330.
(6) 2-C-Methyl-D-erythritol 2,4-cyclodiphosphate <=> 1-Hydroxy-2-methyl-2-butenyl 4-diphosphate. 2-C-Methyl-D-erythritol 2,4-cyclodiphosphate + 2 Reduced ferredoxin <=> 1-Hydroxy-2-methyl-2-butenyl 4-diphosphate + H2O + 2 Oxidized ferredoxin (R08689, EC 1.17.7.1). Catalysed by (E)-4-hydroxy-3-methylbut-2-enyl-diphosphate synthase: CQ02_07400. Alternatively: 1-Hydroxy-2-methyl-2-butenyl 4-diphosphate + H2O + Oxidized flavodoxin <=> 2-C-Methyl-D-erythritol 2,4-cyclodiphosphate + Reduced flavodoxin (R10859, EC 1.17.7.3). Catalysed by (E)-4-hydroxy-3-methylbut-2-enyl-diphosphate synthase: CQ02_07400.
(7) 1-Hydroxy-2-methyl-2-butenyl 4-diphosphate <=> Isopentenyl diphosphate. 1-Hydroxy-2-methyl-2-butenyl 4-diphosphate + 2 Reduced ferredoxin + 2 H+ <=> Isopentenyl diphosphate + 2 Oxidized ferredoxin + H2O (R05884, EC 1.17.7.4). Catalysed by 4-hydroxy-3-methylbut-2-en-1-yl diphosphate reductase: CQ02_07450.
(8) Isopentenyl diphosphate <=> Dimethylallyl diphosphate (R01123, EC 5.3.3.2). Catalysed by isopentenyl-diphosphate Delta-isomerase: CQ02_07110.

Shikimate pathway, phosphoenolpyruvate + erythrose-4P => chorismate (module M00022, complete in this genome)
(1) Phosphoenolpyruvate + D-Erythrose 4-phosphate <=> 2-Dehydro-3-deoxy-D-arabino-heptonate 7-phosphate. Phosphoenolpyruvate + D-Erythrose 4-phosphate + H2O <=> 2-Dehydro-3-deoxy-D-arabino-heptonate 7-phosphate + Orthophosphate (R01826, EC 2.5.1.54). Catalysed by 3-deoxy-7-phosphoheptulonate synthase / chorismate mutase: CQ02_08195.
(2) 2-Dehydro-3-deoxy-D-arabino-heptonate 7-phosphate <=> 3-Dehydroquinate. 2-Dehydro-3-deoxy-D-arabino-heptonate 7-phosphate <=> 3-Dehydroquinate + Orthophosphate (R03083, EC 4.2.3.4). Catalysed by 3-dehydroquinate synthase: CQ02_09990.
(3) 3-Dehydroquinate <=> 3-Dehydroshikimate. 3-Dehydroquinate <=> 3-Dehydroshikimate + H2O (R03084, EC 4.2.1.10). Catalysed by 3-dehydroquinate dehydratase I: CQ02_02695.
(4) 3-Dehydroshikimate <=> Shikimate. Shikimate + NADP+ <=> 3-Dehydroshikimate + NADPH + H+ (R02413, EC 1.1.1.25). Catalysed by shikimate dehydrogenase: CQ02_07645.
(5) Shikimate <=> Shikimate 3-phosphate. ATP + Shikimate <=> ADP + Shikimate 3-phosphate (R02412, EC 2.7.1.71). Catalysed by shikimate kinase: CQ02_09080.
(6) Shikimate 3-phosphate <=> 5-O-(1-Carboxyvinyl)-3-phosphoshikimate. Phosphoenolpyruvate + Shikimate 3-phosphate <=> Orthophosphate + 5-O-(1-Carboxyvinyl)-3-phosphoshikimate (R03460, EC 2.5.1.19). Catalysed by 3-phosphoshikimate 1-carboxyvinyltransferase: CQ02_09970.
(7) 5-O-(1-Carboxyvinyl)-3-phosphoshikimate <=> Chorismate. 5-O-(1-Carboxyvinyl)-3-phosphoshikimate <=> Chorismate + Orthophosphate (R01714, EC 4.2.3.5). Catalysed by chorismate synthase: CQ02_09995.

Tryptophan biosynthesis, chorismate => tryptophan (module M00023, complete in this genome)
(1) Chorismate <=> Anthranilate. Chorismate + Ammonia <=> Anthranilate + Pyruvate + H2O (R00985, EC 4.1.3.27). Catalysed by anthranilate synthase component I: CQ02_08360; anthranilate synthase component II: CQ02_08355. Alternatively: Chorismate + L-Glutamine <=> Anthranilate + Pyruvate + L-Glutamate (R00986, EC 4.1.3.27). Catalysed by anthranilate synthase component I: CQ02_08360; anthranilate synthase component II: CQ02_08355.
(2) Anthranilate <=> N-(5-Phospho-D-ribosyl)anthranilate. N-(5-Phospho-D-ribosyl)anthranilate + Diphosphate <=> Anthranilate + 5-Phospho-alpha-D-ribose 1-diphosphate (R01073, EC 2.4.2.18). Catalysed by anthranilate phosphoribosyltransferase: CQ02_08350.
(3) N-(5-Phospho-D-ribosyl)anthranilate <=> 1-(2-Carboxyphenylamino)-1-deoxy-D-ribulose 5-phosphate (R03509, EC 5.3.1.24). Catalysed by phosphoribosylanthranilate isomerase: CQ02_08340.
(4) 1-(2-Carboxyphenylamino)-1-deoxy-D-ribulose 5-phosphate <=> Indoleglycerol phosphate. 1-(2-Carboxyphenylamino)-1-deoxy-D-ribulose 5-phosphate <=> Indoleglycerol phosphate + CO2 + H2O (R03508, EC 4.1.1.48). Catalysed by indole-3-glycerol phosphate synthase: CQ02_08345.
(5) Indoleglycerol phosphate <=> L-Tryptophan. L-Serine + Indoleglycerol phosphate <=> L-Tryptophan + D-Glyceraldehyde 3-phosphate + H2O (R02722, EC 4.2.1.20). Catalysed by tryptophan synthase alpha chain: CQ02_08330; tryptophan synthase beta chain: CQ02_08335.

Threonine biosynthesis, aspartate => homoserine => threonine (module M00018, complete in this genome)
(1) L-Aspartate <=> 4-Phospho-L-aspartate. ATP + L-Aspartate <=> ADP + 4-Phospho-L-aspartate (R00480, EC 2.7.2.4). Catalysed by aspartate kinase: CQ02_06335, CQ02_07375, CQ02_12060.
(2) 4-Phospho-L-aspartate <=> L-Aspartate 4-semialdehyde. L-Aspartate 4-semialdehyde + Orthophosphate + NADP+ <=> 4-Phospho-L-aspartate + NADPH + H+ (R02291, EC 1.2.1.11). Catalysed by aspartate-semialdehyde dehydrogenase: CQ02_07380.
(3) L-Aspartate 4-semialdehyde <=> L-Homoserine. L-Homoserine + NAD+ <=> L-Aspartate 4-semialdehyde + NADH + H+ (R01773, EC 1.1.1.3). Catalysed by homoserine dehydrogenase: CQ02_12930. Alternatively: L-Homoserine + NADP+ <=> L-Aspartate 4-semialdehyde + NADPH + H+ (R01775, EC 1.1.1.3). Catalysed by homoserine dehydrogenase: CQ02_12930.
(4) L-Homoserine <=> O-Phospho-L-homoserine. ATP + L-Homoserine <=> ADP + O-Phospho-L-homoserine (R01771, EC 2.7.1.39). Catalysed by homoserine kinase: CQ02_12920.
(5) O-Phospho-L-homoserine <=> L-Threonine. O-Phospho-L-homoserine + H2O <=> L-Threonine + Orthophosphate (R01466, EC 4.2.3.1). Catalysed by threonine synthase: CQ02_12925.

Pantothenate biosynthesis, valine/L-aspartate => pantothenate (module M00119, complete in this genome)
(1) L-Valine <=> 3-Methyl-2-oxobutanoic acid. Reaction R01214 (CQ02_05110), as in step 5 of module M00019.
(2) 3-Methyl-2-oxobutanoic acid <=> 2-Dehydropantoate. 5,10-Methylenetetrahydrofolate + 3-Methyl-2-oxobutanoic acid + H2O <=> Tetrahydrofolate + 2-Dehydropantoate (R01226, EC 2.1.2.11). Catalysed by 3-methyl-2-oxobutanoate hydroxymethyltransferase: CQ02_09865.
(3) 2-Dehydropantoate <=> (R)-Pantoate. (R)-Pantoate + NADP+ <=> 2-Dehydropantoate + NADPH + H+ (R02472, EC 1.1.1.169). Catalysed by 2-dehydropantoate 2-reductase: CQ02_10605.
(4) New starting compound: L-Aspartate <=> beta-Alanine. L-Aspartate <=> beta-Alanine + CO2 (R00489, EC 4.1.1.11, 4.1.1.15). Catalysed by aspartate 1-decarboxylase: CQ02_09855; glutamate decarboxylase: CQ02_12350.
(5) (R)-Pantoate + beta-Alanine <=> Pantothenate. ATP + (R)-Pantoate + beta-Alanine <=> AMP + Diphosphate + Pantothenate (R02473, EC 6.3.2.1). Catalysed by pantoate--beta-alanine ligase: CQ02_09860.

Leucine biosynthesis, 2-oxoisovalerate => 2-oxoisocaproate (module M00432, complete in this genome)
(1) 3-Methyl-2-oxobutanoic acid + Acetyl-CoA <=> alpha-Isopropylmalate. alpha-Isopropylmalate + CoA <=> Acetyl-CoA + 3-Methyl-2-oxobutanoic acid + H2O (R01213, EC 2.3.3.13). Catalysed by 2-isopropylmalate synthase: CQ02_10260.
(2) alpha-Isopropylmalate <=> (2R,3S)-3-Isopropylmalate. alpha-Isopropylmalate <=> 2-Isopropylmaleate + H2O (R03968, EC 4.2.1.33). Catalysed by 3-isopropylmalate/(R)-2-methylmalate dehydratase large subunit: CQ02_10270; 3-isopropylmalate/(R)-2-methylmalate dehydratase small subunit: leuD (CQ02_10275). Then: (2R,3S)-3-Isopropylmalate <=> 2-Isopropylmaleate + H2O (R04001, EC 4.2.1.33). Catalysed by 3-isopropylmalate/(R)-2-methylmalate dehydratase large subunit: CQ02_10270; 3-isopropylmalate/(R)-2-methylmalate dehydratase small subunit: leuD.
(3) (2R,3S)-3-Isopropylmalate => 4-Methyl-2-oxopentanoate. (2R,3S)-3-Isopropylmalate + NAD+ <=> (2S)-2-Isopropyl-3-oxosuccinate + NADH + H+ (R04426, EC 1.1.1.85). Catalysed by 3-isopropylmalate dehydrogenase: CQ02_10265. Then: 4-Methyl-2-oxopentanoate + CO2 <=> (2S)-2-Isopropyl-3-oxosuccinate (R01652). Non-enzymatic.

C10-C20 isoprenoid biosynthesis, bacteria (module M00364, complete in this genome)
(1) Dimethylallyl diphosphate + Isopentenyl diphosphate <=> Geranyl diphosphate. Dimethylallyl diphosphate + Isopentenyl diphosphate <=> Diphosphate + Geranyl diphosphate (R01658, EC 2.5.1.1). Catalysed by geranylgeranyl diphosphate synthase, type II: CQ02_07005.
(2) Geranyl diphosphate + Isopentenyl diphosphate <=> trans,trans-Farnesyl diphosphate. Geranyl diphosphate + Isopentenyl diphosphate <=> Diphosphate + trans,trans-Farnesyl diphosphate (R02003, EC 2.5.1.10). Catalysed by geranylgeranyl diphosphate synthase, type II: CQ02_07005.
(3) trans,trans-Farnesyl diphosphate + Isopentenyl diphosphate <=> Geranylgeranyl diphosphate. trans,trans-Farnesyl diphosphate + Isopentenyl diphosphate <=> Diphosphate + Geranylgeranyl diphosphate (R02061, EC 2.5.1.29). Catalysed by geranylgeranyl diphosphate synthase, type II: CQ02_07005.

Cysteine biosynthesis, serine => cysteine (module M00021, complete in this genome)
(1) L-Serine <=> O-Acetyl-L-serine. L-Serine + Acetyl-CoA <=> O-Acetyl-L-serine + CoA (R00586, EC 2.3.1.30). Catalysed by serine O-acetyltransferase: CQ02_01340.
(2) O-Acetyl-L-serine + Hydrogen sulfide <=> L-Cysteine. O-Acetyl-L-serine + Hydrogen sulfide <=> L-Cysteine + Acetate (R00897, EC 2.5.1.47). Catalysed by cysteine synthase: CQ02_01190.

Heme biosynthesis, plants and bacteria, glutamate => heme (module M00121, partly present)
(1) L-Glutamate <=> L-Glutamyl-tRNA(Glu). Reaction R05578. No gene is listed for this step.
(2) L-Glutamyl-tRNA(Glu) <=> (S)-4-Amino-5-oxopentanoate. L-Glutamyl-tRNA(Glu) + NADPH + H+ <=> (S)-4-Amino-5-oxopentanoate + tRNA(Glu) + NADP+ (R04109, EC 1.2.1.70). Catalysed by glutamyl-tRNA reductase: CQ02_07985.
(3) (S)-4-Amino-5-oxopentanoate <=> 5-Aminolevulinate. Reaction R02272. No gene is listed for this step.
(4) 5-Aminolevulinate <=> Porphobilinogen. 2 5-Aminolevulinate <=> Porphobilinogen + 2 H2O (R00036, EC 4.2.1.24). Catalysed by porphobilinogen synthase: CQ02_07970.
(5) Porphobilinogen <=> Hydroxymethylbilane. 4 Porphobilinogen + H2O <=> Hydroxymethylbilane + 4 Ammonia (R00084, EC 2.5.1.61). Catalysed by hydroxymethylbilane synthase: CQ02_07980.
(6) Hydroxymethylbilane <=> Uroporphyrinogen III. Hydroxymethylbilane <=> Uroporphyrinogen III + H2O (R03165, EC 4.2.1.75). Catalysed by uroporphyrinogen-III synthase: CQ02_07975; uroporphyrinogen III methyltransferase / synthase: CQ02_06165.
(7) Uroporphyrinogen III <=> Coproporphyrinogen III. Uroporphyrinogen III <=> Coproporphyrinogen III + 4 CO2 (R03197, EC 4.1.1.37). Catalysed by uroporphyrinogen decarboxylase: CQ02_11480.
(8) Coproporphyrinogen III <=> Protoporphyrinogen IX. Coproporphyrinogen III + 2 S-Adenosyl-L-methionine <=> Protoporphyrinogen IX + 2 CO2 + 2 L-Methionine + 2 5'-Deoxyadenosine (R06895, EC 1.3.98.3). Catalysed by oxygen-independent coproporphyrinogen III oxidase: CQ02_07575.
(9) Protoporphyrinogen IX <=> Protoporphyrin. Protoporphyrinogen IX + 3 Oxygen <=> Protoporphyrin + 3 Hydrogen peroxide (R03222, EC 1.3.3.4). Catalysed by protoporphyrinogen/coproporphyrinogen III oxidase: CQ02_04610.
(10) Protoporphyrin <=> Heme. Protoporphyrin + Fe2+ <=> Heme + 2 H+ (R00310, EC 4.98.1.1). Catalysed by protoporphyrin/coproporphyrin ferrochelatase: CQ02_11475.

Lysine biosynthesis, DAP aminotransferase pathway, aspartate => lysine (module M00527, partly present)
(1) L-Aspartate <=> 4-Phospho-L-aspartate. Reaction R00480 (CQ02_06335, CQ02_07375, CQ02_12060), as in step 1 of module M00018.
(2) 4-Phospho-L-aspartate <=> L-Aspartate 4-semialdehyde. Reaction R02291 (CQ02_07380), as in step 2 of module M00018.
(3) L-Aspartate 4-semialdehyde <=> (2S,4S)-4-Hydroxy-2,3,4,5-tetrahydrodipicolinate. L-Aspartate 4-semialdehyde + Pyruvate <=> (2S,4S)-4-Hydroxy-2,3,4,5-tetrahydrodipicolinate + H2O (R10147, EC 4.3.3.7). Catalysed by 4-hydroxy-tetrahydrodipicolinate synthase: CQ02_07370.
(4) (2S,4S)-4-Hydroxy-2,3,4,5-tetrahydrodipicolinate <=> 2,3,4,5-Tetrahydrodipicolinate. 2,3,4,5-Tetrahydrodipicolinate + NAD+ + H2O <=> (2S,4S)-4-Hydroxy-2,3,4,5-tetrahydrodipicolinate + NADH + H+ (R04198, EC 1.17.1.8). Catalysed by 4-hydroxy-tetrahydrodipicolinate reductase: CQ02_09890. Alternatively: 2,3,4,5-Tetrahydrodipicolinate + NADP+ + H2O <=> (2S,4S)-4-Hydroxy-2,3,4,5-tetrahydrodipicolinate + NADPH + H+ (R04199, EC 1.17.1.8). Catalysed by 4-hydroxy-tetrahydrodipicolinate reductase: CQ02_09890.
(5) 2,3,4,5-Tetrahydrodipicolinate <=> LL-2,6-Diaminoheptanedioate. Reaction R07613. No gene is listed for this step.
(6) LL-2,6-Diaminoheptanedioate <=> meso-2,6-Diaminoheptanedioate (R02735, EC 5.1.1.7). Catalysed by diaminopimelate epimerase: CQ02_10425.
(7) meso-2,6-Diaminoheptanedioate <=> L-Lysine. meso-2,6-Diaminoheptanedioate <=> L-Lysine + CO2 (R00451, EC 4.1.1.20). Catalysed by diaminopimelate decarboxylase: CQ02_10115.

C5 isoprenoid biosynthesis, mevalonate pathway (module M00095, partly present)
(1) Acetyl-CoA <=> Acetoacetyl-CoA. 2 Acetyl-CoA <=> CoA + Acetoacetyl-CoA (R00238, EC 2.3.1.9). Catalysed by acetyl-CoA C-acetyltransferase: CQ02_07265.
(2) Acetoacetyl-CoA + Acetyl-CoA <=> (S)-3-Hydroxy-3-methylglutaryl-CoA. (S)-3-Hydroxy-3-methylglutaryl-CoA + CoA <=> Acetyl-CoA + H2O + Acetoacetyl-CoA (R01978, EC 2.3.3.10). Catalysed by hydroxymethylglutaryl-CoA synthase: CQ02_07270.
(3) (S)-3-Hydroxy-3-methylglutaryl-CoA <=> (R)-Mevalonate. Reaction R02082. No gene is listed for this step.
(4) (R)-Mevalonate <=> (R)-5-Phosphomevalonate. ATP + (R)-Mevalonate <=> ADP + (R)-5-Phosphomevalonate (R02245, EC 2.7.1.36). Catalysed by mevalonate kinase: CQ02_00055.
(5) (R)-5-Phosphomevalonate <=> (R)-5-Diphosphomevalonate. ATP + (R)-5-Phosphomevalonate <=> ADP + (R)-5-Diphosphomevalonate (R03245, EC 2.7.4.2). Catalysed by phosphomevalonate kinase: CQ02_00065.
(6) (R)-5-Diphosphomevalonate <=> Isopentenyl diphosphate. ATP + (R)-5-Diphosphomevalonate <=> ADP + Orthophosphate + Isopentenyl diphosphate + CO2 (R01121, EC 4.1.1.33). Catalysed by diphosphomevalonate decarboxylase: CQ02_00060.
(7) Isopentenyl diphosphate <=> Dimethylallyl diphosphate. Reaction R01123 (CQ02_07110), as in step 8 of module M00096.

Siroheme biosynthesis, glutamyl-tRNA => siroheme (module M00846, partly present)
(1) L-Glutamyl-tRNA(Glu) <=> (S)-4-Amino-5-oxopentanoate. Reaction R04109 (CQ02_07985), as in step 2 of module M00121.
(2) (S)-4-Amino-5-oxopentanoate <=> 5-Aminolevulinate. Reaction R02272. No gene is listed for this step.
(3) 5-Aminolevulinate <=> Porphobilinogen. Reaction R00036 (CQ02_07970), as in step 4 of module M00121.
(4) Porphobilinogen <=> Hydroxymethylbilane. Reaction R00084 (CQ02_07980), as in step 5 of module M00121.
(5) Hydroxymethylbilane <=> Uroporphyrinogen III. Reaction R03165 (CQ02_07975, CQ02_06165), as in step 6 of module M00121.
(6) Uroporphyrinogen III <=> Precorrin 2. 2 S-Adenosyl-L-methionine + Uroporphyrinogen III <=> 2 S-Adenosyl-L-homocysteine + Precorrin 2 (R03194, EC 2.1.1.107). Catalysed by uroporphyrinogen III methyltransferase / synthase: CQ02_06165.
(7) Precorrin 2 <=> Sirohydrochlorin. Precorrin 2 + NAD+ <=> Sirohydrochlorin + NADH + H+ (R03947, EC 1.3.1.76). Catalysed by precorrin-2 dehydrogenase: CQ02_05870.
(8) Sirohydrochlorin <=> Siroheme. Reaction R02864. No gene is listed for this step.

Ornithine-ammonia cycle (module M00978, partly present)
(1) Ammonia <=> L-Glutamine. ATP + L-Glutamate + Ammonia <=> ADP + Orthophosphate + L-Glutamine (R00253, EC 6.3.1.2). Catalysed by glutamine synthetase: CQ02_06690.
(2) L-Glutamine <=> Carbamoyl phosphate. 2 ATP + L-Glutamine + HCO3- + H2O <=> 2 ADP + Orthophosphate + L-Glutamate + Carbamoyl phosphate (R00575, EC 6.3.5.5). Catalysed by carbamoyl-phosphate synthase large subunit: CQ02_09525; carbamoyl-phosphate synthase small subunit: CQ02_09530.
(3) Carbamoyl phosphate <=> L-Citrulline. Carbamoyl phosphate + L-Ornithine <=> Orthophosphate + L-Citrulline (R01398, EC 2.1.3.3). Catalysed by ornithine carbamoyltransferase: CQ02_08135.
(4) L-Citrulline <=> N-(L-Arginino)succinate. ATP + L-Citrulline + L-Aspartate <=> AMP + Diphosphate + N-(L-Arginino)succinate (R01954, EC 6.3.4.5). Catalysed by argininosuccinate synthase: CQ02_10830.
(5) N-(L-Arginino)succinate <=> L-Arginine. N-(L-Arginino)succinate <=> Fumarate + L-Arginine (R01086, EC 4.3.2.1). Catalysed by argininosuccinate lyase: CQ02_10835.
(6) L-Arginine <=> CO2 + Ammonia. Reaction R13308. No gene is listed for this step.

Phenylalanine biosynthesis, chorismate => phenylpyruvate => phenylalanine (module M00024, partly present)
(1) Chorismate <=> Prephenate (R01715, EC 5.4.99.5). Catalysed by chorismate mutase: CQ02_09985; 3-deoxy-7-phosphoheptulonate synthase / chorismate mutase: CQ02_08195.
(2) Prephenate <=> Phenylpyruvate. Prephenate <=> Phenylpyruvate + H2O + CO2 (R01373, EC 4.2.1.51). Catalysed by prephenate dehydratase: CQ02_07875.
(3) Phenylpyruvate <=> L-Phenylalanine. L-Phenylalanine + 2-Oxoglutarate <=> Phenylpyruvate + L-Glutamate (R00694, EC 2.6.1.1, 2.6.1.9). Catalysed by aspartate aminotransferase: CQ02_09840; histidinol-phosphate aminotransferase: CQ02_09980.

Further reactions
15-cis-Phytoene <=> all-trans-Phytofluene. 15-cis-Phytoene + Acceptor <=> all-trans-Phytofluene + Reduced acceptor (R09692, EC 1.3.99.28, 1.3.99.29, 1.3.99.31). Catalysed by phytoene desaturase: CQ02_05220.
all-trans-Phytofluene <=> all-trans-zeta-Carotene. all-trans-Phytofluene + Acceptor <=> all-trans-zeta-Carotene + Reduced acceptor (R04787, EC 1.3.99.28, 1.3.99.29, 1.3.99.31). Catalysed by phytoene desaturase: CQ02_05220.
all-trans-zeta-Carotene <=> all-trans-Neurosporene. all-trans-zeta-Carotene + Reduced acceptor + Oxygen <=> all-trans-Neurosporene + 2 H2O + Acceptor (R04798, EC 1.3.99.26, 1.3.99.28, 1.3.99.31). Catalysed by phytoene desaturase: CQ02_05220.
all-trans-Neurosporene <=> Lycopene. all-trans-Neurosporene + Reduced acceptor + Oxygen <=> Lycopene + Acceptor + 2 H2O (R04800, EC 1.3.99.26, 1.3.99.31). Catalysed by phytoene desaturase: CQ02_05220.
(S)-3-Hydroxy-3-methylglutaryl-CoA <=> (R)-Mevalonate. (R)-Mevalonate + CoA + 2 NAD+ <=> (S)-3-Hydroxy-3-methylglutaryl-CoA + 2 NADH + 2 H+ (R02081, EC 1.1.1.88). Catalysed by hydroxymethylglutaryl-CoA reductase: CQ02_04315.
Hydrogen peroxide <=> Oxygen. 2 Hydrogen peroxide <=> Oxygen + 2 H2O (R00009, EC 1.11.1.6). Catalysed by catalase: CQ02_14265.
Glycine <=> L-Serine. 5,10-Methylenetetrahydrofolate + Glycine + H2O <=> Tetrahydrofolate + L-Serine (R00945, EC 2.1.2.1). Catalysed by glycine hydroxymethyltransferase: CQ02_12890.
Glycine <=> Ammonia. Glycine + Tetrahydrofolate + NAD+ <=> 5,10-Methylenetetrahydrofolate + Ammonia + CO2 + NADH + H+ (R01221, EC 1.4.1.27). Catalysed by glycine cleavage system P protein (glycine dehydrogenase) subunit 1: CQ02_06935; glycine cleavage system P protein (glycine dehydrogenase) subunit 2: CQ02_06940; dihydrolipoyl dehydrogenase: CQ02_07045; glycine cleavage system T protein (aminomethyltransferase): CQ02_06930; glycine cleavage system H protein: CQ02_12305.
5-Amino-6-(5'-phospho-D-ribitylamino)uracil <=> 5-Amino-6-(1-D-ribitylamino)uracil. 5-Amino-6-(5'-phospho-D-ribitylamino)uracil + H2O <=> 5-Amino-6-(1-D-ribitylamino)uracil + Orthophosphate (R07280, EC 3.1.3.104). Catalysed by 5-amino-6-(5-phospho-D-ribitylamino)uracil phosphatase: CQ02_11730.
Riboflavin <=> FMN. ATP + Riboflavin <=> ADP + FMN (R00549, EC 2.7.1.26). Catalysed by riboflavin kinase / FMN adenylyltransferase: CQ02_06835.
FMN <=> FAD. ATP + FMN <=> Diphosphate + FAD (R00161, EC 2.7.7.2). Catalysed by riboflavin kinase / FMN adenylyltransferase: CQ02_06835.
2-Methoxy-6-all-trans-polyprenyl-1,4-benzoquinol <=> 5-Methoxy-2-methyl-3-(all-trans-polyprenyl)benzene-1,4-diol. S-Adenosyl-L-methionine + 2-Methoxy-6-all-trans-polyprenyl-1,4-benzoquinol <=> S-Adenosyl-L-homocysteine + 5-Methoxy-2-methyl-3-(all-trans-polyprenyl)benzene-1,4-diol (R09737, EC 2.1.1.201). Catalysed by demethylmenaquinone methyltransferase / 2-methoxy-6-polyprenyl-1,4-benzoquinol methylase: CQ02_10010.
D-Fructose 6-phosphate <=> D-Mannose 6-phosphate. D-Mannose 6-phosphate <=> D-Fructose 6-phosphate (R00772, EC 5.3.1.8). Catalysed by mannose-6-phosphate isomerase: CQ02_10935.
D-Mannose 6-phosphate <=> D-Mannose 1-phosphate (R01818, EC 5.4.2.8). Catalysed by phosphomannomutase: CQ02_04510.
Anthraniloyl-CoA <=> 2-Methylquinolin-4-ol. Anthraniloyl-CoA + 2 Malonyl-CoA <=> 2-Methylquinolin-4-ol + 3 CO2 + 3 CoA (R12049, EC 2.3.1.-). Catalysed by acyl carrier protein: CQ02_09380.
Indoleglycerol phosphate <=> Indole. Indoleglycerol phosphate <=> Indole + D-Glyceraldehyde 3-phosphate (R02340, EC 4.2.1.20). Catalysed by tryptophan synthase alpha chain: CQ02_08330; tryptophan synthase beta chain: CQ02_08335.
L-Methionine <=> S-Adenosyl-L-methionine. Orthophosphate + Diphosphate + S-Adenosyl-L-methionine <=> ATP + L-Methionine + H2O (R00177, EC 2.5.1.6). Catalysed by S-adenosylmethionine synthetase: CQ02_08535.
Acetyl-CoA + Oxaloacetate <=> Citrate. Citrate + CoA <=> Acetyl-CoA + H2O + Oxaloacetate (R00351, EC 2.3.3.5). Catalysed by 2-methylcitrate synthase: CQ02_08035.
Citrate <=> cis-Aconitate. Citrate <=> cis-Aconitate + H2O (R01325, EC 4.2.1.3). Catalysed by aconitate hydratase A / 2-methylisocitrate dehydratase: CQ02_08400.
cis-Aconitate <=> Isocitrate. Isocitrate <=> cis-Aconitate + H2O (R01900, EC 4.2.1.3). Catalysed by aconitate hydratase A / 2-methylisocitrate dehydratase: CQ02_08400.
Fe-coproporphyrin III <=> Heme. Fe-coproporphyrin III + 2 Hydrogen peroxide <=> Heme + 2 CO2 + 4 H2O (R11522, EC 1.3.98.5). Catalysed by hydrogen peroxide-dependent heme synthase: CQ02_10950.
L-Arogenate <=> L-Phenylalanine. L-Arogenate <=> L-Phenylalanine + H2O + CO2 (R00691, EC 4.2.1.51). Catalysed by prephenate dehydratase: CQ02_07875.
trans,trans-Farnesyl diphosphate <=> di-trans,poly-cis-Undecaprenyl diphosphate. trans,trans-Farnesyl diphosphate + 8 Isopentenyl diphosphate <=> di-trans,poly-cis-Undecaprenyl diphosphate + 8 Diphosphate (R06447, EC 2.5.1.31). Catalysed by undecaprenyl diphosphate synthase: CQ02_06765.
